One subsystem of Path2Models BMID000000140498, a genome-scale metabolic model of Thermus thermophilus (strain HB8 / ATCC 27634 / DSM 579): 3 reactions and 1 gene.
The model assigns no subsystems; reactions are grouped by the KEGG pathway of their KEGG reaction, so a group may be only a fragment of its pathway. Arrows are two-way because the pipeline did not curate directions.

1. 2,3-dihydro-2,3-dihydroxybenzoate:NAD+ oxidoreductase, EC 1.3.1.28
   H(+) + NADH(2-) + 2,3-dihydroxybenzoate <=> 2,3-dihydroxy-2,3-dihydrobenzoate + NAD(+)  (intracellular)
   KEGG R01505

2. Isochorismate pyruvate-hydrolase, EC 3.3.2.1
   H2O + isochorismate(2-) <=> 2,3-dihydroxy-2,3-dihydrobenzoate + pyruvate  (intracellular)
   Genes: MetaCyc_GH8R_345_MONOMER
   KEGG R03037

3. chorismate hydroxymutase, EC 5.4.4.2, 5.4.99.6
   chorismate(2-) <=> isochorismate(2-)  (intracellular)
   KEGG R01717

Subsystem: Biosynthesis of siderophore group nonribosomal peptides